iSynCJ816 (hongzhonglu/AlphaGEM): Threonine and Lysine Metabolism
Organism: an organism or community that the file does not name
20 reactions and 21 genes.
The model file names no subsystems; reactions are grouped by the subsystem or pathway that their identifiers have in BiGG, VMH, KEGG or MetaCyc, so a group may be only a fragment of its pathway.

- L-Aspartate + ATP C10H12N5O13P3 -> 4-Phospho-L-aspartate + ADP C10H12N5O10P2 in the cytosol. Aspartate kinase (EC 2.7.2.4), encoded by SGL_RS17290.
- 4-Phospho-L-aspartate + H+ + NADPH -> L-Aspartate 4-semialdehyde + NADP+ + Phosphate in the cytosol. Aspartate-semialdehyde dehydrogenase (EC 1.2.1.11), encoded by SGL_RS16920.
- L-Aspartate 4-semialdehyde + H+ + NADPH -> L-Homoserine + NADP+ in the cytosol. Homoserine dehydrogenase (NADPH) (EC 1.1.1.3), encoded by SGL_RS14120.
- ATP C10H12N5O13P3 + L-Homoserine -> ADP C10H12N5O10P2 + H+ + O-Phospho-L-homoserine in the cytosol. Homoserine kinase (EC 2.7.1.39), encoded by thrB [SGL_RS07645].
- H2O + O-Phospho-L-homoserine -> Phosphate + L-Threonine in the cytosol. Threonine synthase (EC 4.2.3.1), encoded by SGL_RS10720 or SGL_RS07980.
- L-Aspartate 4-semialdehyde + Pyruvate -> 2,3-Dihydrodipicolinate + 2 H2O + H+ in the cytosol. Dihydrodipicolinate synthase, encoded by dapA [SGL_RS16925].
- 2,3-Dihydrodipicolinate + H+ + NADPH -> NADP+ + 2,3,4,5-Tetrahydrodipicolinate in the cytosol. Dihydrodipicolinate reductase (NADPH) (EC 1.3.1.26), encoded by SGL_RS02200.
- H2O + Succinyl-CoA + 2,3,4,5-Tetrahydrodipicolinate -> CoA + N-Succinyl-2-L-amino-6-oxoheptanedioate in the cytosol. Tetrahydrodipicolinate succinylase (EC 2.3.1.117), no gene assigned.
- 2-Oxoglutarate + N-Succinyl-LL-2,6-diaminoheptanedioate <-> L-Glutamate + N-Succinyl-2-L-amino-6-oxoheptanedioate in the cytosol. Succinyldiaminopimelate transaminase (EC 2.6.1.17), encoded by SGL_RS13490 or SGL_RS03410.
- H2O + N-Succinyl-LL-2,6-diaminoheptanedioate -> LL-2,6-Diaminoheptanedioate + Succinate in the cytosol. Succinyl-diaminopimelate desuccinylase (EC 3.5.1.18), no gene assigned.
- LL-2,6-Diaminoheptanedioate <-> Meso-2,6-Diaminoheptanedioate in the cytosol. Diaminopimelate epimerase (EC 5.1.1.7), encoded by SGL_RS17890.
- Meso-2,6-Diaminoheptanedioate + H+ -> CO2 + L-Lysine in the cytosol. Diaminopimelate decarboxylase (EC 4.1.1.20), encoded by lysA [SGL_RS16710].
- H+ + L-Lysine -> 1,5-Diaminopentane + CO2 in the cytosol. Lysine decarboxylase (EC 4.1.1.18), encoded by SGL_RS02955.
- L-Aspartate + ATP -> 4-Phospho-L-aspartate + ADP C10H12N5O10P2 in the cytosol. Aspartate kinase (EC 2.7.2.4), encoded by SYNPCC7942_RS05135.
- 4-Phospho-L-aspartate + H+ + NADPH -> L-Aspartate 4-semialdehyde + NADP+ + Phosphate in the cytosol. Aspartate-semialdehyde dehydrogenase (EC 1.2.1.11), encoded by SYNPCC7942_RS09375.
- L-Aspartate 4-semialdehyde + H+ + NADPH -> L-Homoserine + NADP+ in the cytosol. Homoserine dehydrogenase (NADPH) (EC 1.1.1.3), encoded by SYNPCC7942_RS10595.
- ATP + L-Homoserine -> ADP C10H12N5O10P2 + H+ + O-Phospho-L-homoserine in the cytosol. Homoserine kinase (EC 2.7.1.39), encoded by SYNPCC7942_RS07365.
- O-Phospho-L-homoserine + H2O -> L-Threonine + Phosphate in the cytosol. Threonine synthase (EC 4.2.3.1), encoded by SYNPCC7942_RS13305 or SYNPCC7942_RS09055.
- LL-2,6-Diaminoheptanedioate <-> Meso-2,6-Diaminoheptanedioate in the cytosol. Diaminopimelate epimerase (EC 5.1.1.7), encoded by SYNPCC7942_RS09780.
- Meso-2,6-Diaminoheptanedioate + H+ -> CO2 + L-Lysine in the cytosol. Diaminopimelate decarboxylase (EC 4.1.1.20), encoded by SYNPCC7942_RS01335.

Genes: thrB, SGL_RS10720, SGL_RS07980, SGL_RS14120, SGL_RS16920, SGL_RS17290, dapA, SGL_RS02200, SGL_RS17890, lysA, SGL_RS02955, SGL_RS13490, SGL_RS03410, SYNPCC7942_RS10595, SYNPCC7942_RS01335, SYNPCC7942_RS13305, SYNPCC7942_RS09055, SYNPCC7942_RS09375, SYNPCC7942_RS05135, SYNPCC7942_RS07365, SYNPCC7942_RS09780